# Metabolic pathways - Lupinus angustifolius (narrow-leaved blue lupine) (part 10 of 14)
KEGG pathway lang01100
Organism: Lupinus angustifolius (narrow-leaved blue lupine) (Eukaryotes > Plants > Eudicots > Pea family)
Genes are placed on KEGG's reference pathway by orthology. The organism may not use every step.

Further reactions:
  1,7-Dimethylxanthine <=> 1,7-Dimethyluric acid. 1,7-Dimethylxanthine + Oxygen + H2O <=> 1,7-Dimethyluric acid + Hydrogen peroxide (R07977, EC 1.17.3.2). Catalysed by xanthine dehydrogenase/oxidase: 109351322.
  dGTP <=> dGMP. dGTP + H2O <=> dGMP + Diphosphate (R01855, EC 3.6.1.-). Catalysed by XTP/dITP diphosphohydrolase: 109338705.
  Deoxyguanosine <=> dGMP. dGMP + H2O <=> Deoxyguanosine + Orthophosphate (R01968, EC 3.1.3.5, 3.1.3.89). Catalysed by 5'/3'-nucleotidase: 109342908, 109351267, 109354664; 5'-deoxynucleotidase: 109336974, 109339438, 109355754.
  Dihydrofolate <=> Folate. Dihydrofolate + NAD+ <=> Folate + NADH + H+ (R02235, EC 1.5.1.3). Catalysed by dihydrofolate reductase / thymidylate synthase: 109344038, 109355467.
  Folate <=> Tetrahydrofolate. Tetrahydrofolate + 2 NAD+ <=> Folate + 2 NADH + 2 H+ (R00937, EC 1.5.1.3). Catalysed by dihydrofolate reductase / thymidylate synthase: 109344038, 109355467.
  Tetrahydrofolate <=> 10-Formyltetrahydrofolate. 10-Formyltetrahydrofolate + H2O <=> Formate + Tetrahydrofolate (R00944, EC 3.5.1.10). Catalysed by formyltetrahydrofolate deformylase: 109332247, 109332508, 109348894.
  Folinic acid <=> 5,10-Methenyltetrahydrofolate. ATP + Folinic acid + H+ <=> ADP + Orthophosphate + 5,10-Methenyltetrahydrofolate (R02301, EC 6.3.3.2). Catalysed by 5-formyltetrahydrofolate cyclo-ligase: 109330358, 109336983, 109352302.
  Tetrahydrofolate <=> 10-Formyltetrahydrofolate. L-Methionyl-tRNA + 10-Formyltetrahydrofolate <=> Tetrahydrofolate + N-Formylmethionyl-tRNA (R03940, EC 2.1.2.9). Catalysed by methionyl-tRNA formyltransferase: 109352261.
  Tetrahydrofolate <=> 5,10-Methenyltetrahydrofolate. 5'-Phosphoribosylglycinamide + 5,10-Methenyltetrahydrofolate + H2O <=> 5'-Phosphoribosyl-N-formylglycinamide + Tetrahydrofolate (R04326, EC 2.1.2.2). Catalysed by phosphoribosylglycinamide formyltransferase: 109357744.
  Folate <=> Tetrahydrofolate. Tetrahydrofolate + 2 NADP+ <=> Folate + 2 NADPH + 2 H+ (R00940, EC 1.5.1.3). Catalysed by dihydrofolate reductase / thymidylate synthase: 109344038, 109355467.
  Dihydrofolate <=> Folate. Dihydrofolate + NADP+ <=> Folate + NADPH + H+ (R02236, EC 1.5.1.3). Catalysed by dihydrofolate reductase / thymidylate synthase: 109344038, 109355467.
  Methanethiol <=> Hydrogen sulfide. Methanethiol + Oxygen + H2O <=> Hydrogen sulfide + Formaldehyde + Hydrogen peroxide (R01851, EC 1.8.3.4). Catalysed by methanethiol oxidase: 109326454, 109344111.
  Thiosulfate <=> Sulfite. Thiosulfate + Cyanide ion <=> Sulfite + Thiocyanate (R01931, EC 2.8.1.1). Catalysed by thiosulfate/3-mercaptopyruvate sulfurtransferase: 109348000, 109356723.
  Sulfate <=> Adenylyl sulfate. ADP + Sulfate <=> Orthophosphate + Adenylyl sulfate (R00530, EC 2.7.7.5). Catalysed by sulfate adenylyltransferase (ADP) / adenylylsulfatase: 109330604.
  ADP <=> AMP. ADP + H2O <=> AMP + Orthophosphate (R00122, EC 3.6.1.5). Catalysed by apyrase: 109357095, 109360758; apyrase: 109337182, 109347590, 109354843, 109357816, 109358598.
  AMP <=> Adenosine. ATP + Adenosine <=> ADP + AMP (R00185, EC 2.7.1.20). Catalysed by adenosine kinase: 109334314, 109360395.
  AMP <=> Adenine. AMP + Diphosphate <=> Adenine + 5-Phospho-alpha-D-ribose 1-diphosphate (R00190, EC 2.4.2.7). Catalysed by adenine phosphoribosyltransferase: 109327225, 109328119, 109328212, 109343752, 109348912.
  ATP <=> AMP. ATP + H2O <=> AMP + Diphosphate (R00087, EC 3.6.1.9). Catalysed by ectonucleotide pyrophosphatase/phosphodiesterase family member 1/3: 109349867, 109358599.
  dATP <=> dADP. dATP + Pyruvate <=> dADP + Phosphoenolpyruvate (R01138, EC 2.7.1.40). Catalysed by pyruvate kinase: 109325644, 109326850, 109328307, 109331213, 109331600, 109333019, 109335786, 109338256, 109338628, 109341014, 109346076, 109346173, 109347247, 109348858, 109349514, 109352275, 109354492, 109354611, 109355929.
  dADP <=> dAMP. ATP + dAMP <=> ADP + dADP (R01547, EC 2.7.4.3). Catalysed by adenylate kinase: 109325134, 109327162, 109334249, 109334500, 109340835, 109348405, 109349664, 109350658, 109357937, 109358876, 109361238, 109361980; adenylate kinase: 109336621, 109359222.
  dAMP <=> Deoxyadenosine. dAMP + H2O <=> Deoxyadenosine + Orthophosphate (R02088, EC 3.1.3.5, 3.1.3.89). Catalysed by 5'/3'-nucleotidase: 109342908, 109351267, 109354664; 5'-deoxynucleotidase: 109336974, 109339438, 109355754.
  Sulfate <=> Adenylyl sulfate. Adenylyl sulfate + H2O <=> AMP + Sulfate (R00531, EC 3.6.2.1). Catalysed by sulfate adenylyltransferase (ADP) / adenylylsulfatase: 109330604.
  Sulfite <=> Sulfate. Sulfite + Oxygen + H2O <=> Sulfate + Hydrogen peroxide (R00533, EC 1.8.3.1). Catalysed by sulfite oxidase: 109354928, 109358772.
  S-Sulfanylglutathione <=> Sulfite. S-Sulfanylglutathione + Oxygen + H2O <=> Glutathione + Sulfite (R08678, EC 1.13.11.18). Catalysed by sulfur dioxygenase: 109337499, 109348067.
  L-Methionine <=> Methanethiol. L-Methionine + H2O <=> Methanethiol + Ammonia + 2-Oxobutanoate (R00654, EC 4.4.1.11). Catalysed by methionine-gamma-lyase: 109336486, 109350675, 109357780.
  L-Methionine <=> 4-Methylthio-2-oxobutanoic acid. L-Methionine + Indolepyruvate <=> 4-Methylthio-2-oxobutanoic acid + L-Tryptophan (R12055, EC 2.6.1.-). Catalysed by aromatic aminotransferase: 109333994, 109347794.
  Phytyl diphosphate <=> Geranylgeranyl diphosphate. Geranylgeranyl diphosphate + 3 H+ + 3 NADPH <=> Phytyl diphosphate + 3 NADP+ (R02063, EC 1.3.1.83). Catalysed by geranylgeranyl diphosphate/geranylgeranyl-bacteriochlorophyllide a reductase: 109344115, 109353463, 109360295, 109362259.
  1-(5'-Phosphoribosyl)-5-amino-4-imidazolecarboxamide <=> 5-Amino-4-imidazolecarboxyamide. 1-(5'-Phosphoribosyl)-5-amino-4-imidazolecarboxamide + Diphosphate <=> 5-Amino-4-imidazolecarboxyamide + 5-Phospho-alpha-D-ribose 1-diphosphate (R04378, EC 2.4.2.7). Catalysed by adenine phosphoribosyltransferase: 109327225, 109328119, 109328212, 109343752, 109348912.
  IMP <=> Hypoxanthine. IMP + Diphosphate <=> Hypoxanthine + 5-Phospho-alpha-D-ribose 1-diphosphate (R01132, EC 2.4.2.8). Catalysed by hypoxanthine phosphoribosyltransferase: 109335816.
  Dimethylallyl diphosphate <=> tRNA containing 6-isopentenyladenosine. Dimethylallyl diphosphate + tRNA adenine <=> Diphosphate + tRNA containing 6-isopentenyladenosine (R01122, EC 2.5.1.75). Catalysed by tRNA dimethylallyltransferase: 109348115, 109351704.
  Dimethylallyl diphosphate <=> Isopentenyladenosine-5'-triphosphate. Dimethylallyl diphosphate + ATP <=> Isopentenyladenosine-5'-triphosphate + Diphosphate (R08051, EC 2.5.1.112). Catalysed by adenylate dimethylallyltransferase (cytokinin synthase): 109335259, 109335368, 109337589, 109339727, 109342514, 109347136, 109353770, 109354536, 109357856, 109361964.
  Isopentenyladenosine-5'-triphosphate <=> trans-Zeatin riboside triphosphate. Isopentenyladenosine-5'-triphosphate + [Reduced NADPH---hemoprotein reductase] + Oxygen <=> trans-Zeatin riboside triphosphate + [Oxidized NADPH---hemoprotein reductase] + H2O (R08053). Catalysed by cytokinin trans-hydroxylase: 109329463, 109353727, 109353782.
  3-Methyl-2-oxobutanoic acid <=> [Dihydrolipoyllysine-residue (2-methylpropanoyl)transferase] S-(2-methylpropanoyl)dihydrolipoyllysine. 3-Methyl-2-oxobutanoic acid + Enzyme N6-(lipoyl)lysine <=> [Dihydrolipoyllysine-residue (2-methylpropanoyl)transferase] S-(2-methylpropanoyl)dihydrolipoyllysine + CO2 (R01701, EC 1.2.4.4). Catalysed by 2-oxoisovalerate dehydrogenase E1 component subunit alpha: 109327092, 109328572; 2-oxoisovalerate dehydrogenase E1 component subunit beta: 109351461.
  2-Oxobutanoate <=> 2-(alpha-Hydroxypropyl)thiamine diphosphate. 2-Oxobutanoate + Thiamin diphosphate <=> 2-(alpha-Hydroxypropyl)thiamine diphosphate + CO2 (R10996, EC 1.2.4.4). Catalysed by 2-oxoisovalerate dehydrogenase E1 component subunit alpha: 109327092, 109328572; 2-oxoisovalerate dehydrogenase E1 component subunit beta: 109351461.
  2-(alpha-Hydroxypropyl)thiamine diphosphate <=> Enzyme N6-(S-propyldihydrolipoyl)lysine. 2-(alpha-Hydroxypropyl)thiamine diphosphate + Enzyme N6-(lipoyl)lysine <=> Enzyme N6-(S-propyldihydrolipoyl)lysine + Thiamin diphosphate (R10997, EC 1.2.4.4). Catalysed by 2-oxoisovalerate dehydrogenase E1 component subunit alpha: 109327092, 109328572; 2-oxoisovalerate dehydrogenase E1 component subunit beta: 109351461.
  (S)-3-Methyl-2-oxopentanoic acid <=> [Dihydrolipoyllysine-residue (2-methylpropanoyl)transferase] S-(2-methylbutanoyl)dihydrolipoyllysine. (S)-3-Methyl-2-oxopentanoic acid + Enzyme N6-(lipoyl)lysine <=> [Dihydrolipoyllysine-residue (2-methylpropanoyl)transferase] S-(2-methylbutanoyl)dihydrolipoyllysine + CO2 (R04225, EC 1.2.4.4). Catalysed by 2-oxoisovalerate dehydrogenase E1 component subunit alpha: 109327092, 109328572; 2-oxoisovalerate dehydrogenase E1 component subunit beta: 109351461.
  (S)-2-Methylbutanoyl-CoA <=> [Dihydrolipoyllysine-residue (2-methylpropanoyl)transferase] S-(2-methylbutanoyl)dihydrolipoyllysine. (S)-2-Methylbutanoyl-CoA + Enzyme N6-(dihydrolipoyl)lysine <=> CoA + [Dihydrolipoyllysine-residue (2-methylpropanoyl)transferase] S-(2-methylbutanoyl)dihydrolipoyllysine (R03174, EC 2.3.1.168). Catalysed by 2-oxoisovalerate dehydrogenase E2 component (dihydrolipoyl transacylase): 109353307.
  alpha-D-Glucose <=> D-Fructose (R00878, EC 5.3.1.5). Catalysed by xylose isomerase: 109327058.
  D-Fructose <=> D-Fructose 6-phosphate. ATP + D-Fructose <=> ADP + D-Fructose 6-phosphate (R00760, EC 2.7.1.1, 2.7.1.4). Catalysed by hexokinase: 109331972, 109333309, 109336924, 109338720, 109340436, 109348585, 109349269, 109349831, 109351336, 109358389, 109358872; fructokinase: 109325261, 109335346, 109342931, 109346181, 109346820, 109351549, 109355034, 109359414, 109360890.
  D-Fructose 1-phosphate <=> Glycerone phosphate. D-Fructose 1-phosphate <=> Glycerone phosphate + D-Glyceraldehyde (R02568, EC 4.1.2.13). Catalysed by fructose-bisphosphate aldolase, class I: 109325125, 109334555, 109338701, 109341589, 109346369, 109347526, 109348338, 109353231, 109353639, 109355486, 109356866, 109360234.
  alpha-D-Glucose <=> beta-D-Glucose (R01602, EC 5.1.3.3). Catalysed by aldose 1-epimerase: 109336722, 109337848, 109353439, 109358257.
  beta-D-Glucose <=> beta-D-Glucose 6-phosphate. ATP + beta-D-Glucose <=> ADP + beta-D-Glucose 6-phosphate (R01600, EC 2.7.1.1). Catalysed by hexokinase: 109331972, 109333309, 109336924, 109338720, 109340436, 109348585, 109349269, 109349831, 109351336, 109358389, 109358872.
  CTP <=> CMP. CTP + H2O <=> CMP + Diphosphate (R00515, EC 3.6.1.9). Catalysed by ectonucleotide pyrophosphatase/phosphodiesterase family member 1/3: 109349867, 109358599.
  CMP <=> Cytidine. CMP + H2O <=> Cytidine + Orthophosphate (R00511, EC 3.1.3.5, 3.1.3.91). Catalysed by 5'/3'-nucleotidase: 109342908, 109351267, 109354664; 7-methylguanosine nucleotidase: 109346118.
  Cytidine <=> Uridine. Cytidine + H2O <=> Uridine + Ammonia (R01878, EC 3.5.4.5). Catalysed by cytidine deaminase: 109349863, 109351104.
  Uridine <=> Uracil. Uridine + H2O <=> Uracil + D-Ribose (R01080, EC 3.2.2.3). Catalysed by uridine nucleosidase: 109330896, 109339232, 109357494.
  Malonate <=> Malonyl-CoA. ATP + Malonate + CoA <=> AMP + Diphosphate + Malonyl-CoA (R12300, EC 6.2.1.76, 6.2.1.-). Catalysed by malonyl-CoA/methylmalonyl-CoA synthetase: 109347001, 109347831.
  Uracil <=> Pseudouridine 5'-phosphate. Uracil + D-Ribose 5-phosphate <=> Pseudouridine 5'-phosphate + H2O (R01055, EC 4.2.1.70). Catalysed by pseudouridylate synthase: 109359143.
  CMP <=> Cytidine. ATP + Cytidine <=> ADP + CMP (R00513, EC 2.7.1.48). Catalysed by uridine kinase: 109336068, 109340281, 109342135, 109344765, 109350283, 109350660, 109353385, 109354766, 109357307.
  CMP <=> Cytidine. UTP + Cytidine <=> UDP + CMP (R00516). Catalysed by uridine kinase: 109336068, 109340281, 109342135, 109344765, 109350283, 109350660, 109353385, 109354766, 109357307.
  CMP <=> Cytidine. GTP + Cytidine <=> GDP + CMP (R00517, EC 2.7.1.48). Catalysed by uridine kinase: 109336068, 109340281, 109342135, 109344765, 109350283, 109350660, 109353385, 109354766, 109357307.
  CMP <=> Cytidine. dATP + Cytidine <=> dADP + CMP (R01548). Catalysed by uridine kinase: 109336068, 109340281, 109342135, 109344765, 109350283, 109350660, 109353385, 109354766, 109357307.
  CMP <=> Cytidine. dGTP + Cytidine <=> dGDP + CMP (R02091). Catalysed by uridine kinase: 109336068, 109340281, 109342135, 109344765, 109350283, 109350660, 109353385, 109354766, 109357307.
  CMP <=> Cytidine. dCTP + Cytidine <=> dCDP + CMP (R02371). Catalysed by uridine kinase: 109336068, 109340281, 109342135, 109344765, 109350283, 109350660, 109353385, 109354766, 109357307.
  CMP <=> Cytidine. dUTP + Cytidine <=> dUDP + CMP (R02372). Catalysed by uridine kinase: 109336068, 109340281, 109342135, 109344765, 109350283, 109350660, 109353385, 109354766, 109357307.
  CTP <=> CDP. CTP + H2O <=> CDP + Orthophosphate (R00569, EC 3.6.1.5). Catalysed by apyrase: 109357095, 109360758; apyrase: 109337182, 109347590, 109354843, 109357816, 109358598.
  CDP <=> CMP. ATP + CMP <=> ADP + CDP (R00512, EC 2.7.4.14). Catalysed by UMP-CMP kinase: 109325760, 109352230, 109363653.
  CDP <=> CMP. CDP + H2O <=> CMP + Orthophosphate (R00514, EC 3.6.1.5). Catalysed by apyrase: 109357095, 109360758; apyrase: 109337182, 109347590, 109354843, 109357816, 109358598.
  dCTP <=> dCMP. dCTP + H2O <=> dCMP + Diphosphate (R01668, EC 3.6.1.12). Catalysed by dCTP diphosphatase: 109352748, 109359141, 109359939, 109362544.
  UTP <=> UDP. UTP + H2O <=> UDP + Orthophosphate (R00159, EC 3.6.1.5). Catalysed by apyrase: 109357095, 109360758; apyrase: 109337182, 109347590, 109354843, 109357816, 109358598.
  dUDP <=> dUMP. ATP + dUMP <=> ADP + dUDP (R02098, EC 2.7.4.9). Catalysed by dTMP kinase: 109355993, 109356514, 109359334.
  dUMP <=> dCMP. dCMP + H2O <=> dUMP + Ammonia (R01663, EC 3.5.4.12). Catalysed by dCMP deaminase: 109362261.
  Cadaverine <=> 5-Aminopentanal. Cadaverine + H2O + Oxygen <=> 5-Aminopentanal + Ammonia + Hydrogen peroxide (R06740, EC 1.4.3.21). Catalysed by primary-amine oxidase: 109328478, 109333054, 109343584, 109344947, 109352951, 109355914, 109362517.
  (S)-2,3,4,5-Tetrahydropyridine-2-carboxylate <=> L-Pipecolate. L-Pipecolate + Oxygen <=> (S)-2,3,4,5-Tetrahydropyridine-2-carboxylate + Hydrogen peroxide (R02204, EC 1.5.3.7). Catalysed by sarcosine oxidase / L-pipecolate oxidase: 109326050, 109344175.
  L-Serine <=> D-Serine (R00589, EC 5.1.1.18). Catalysed by serine racemase: 109332166.
  L-Serine <=> 5,10-Methylenetetrahydromethanopterin. L-Serine + 5,6,7,8-Tetrahydromethanopterin <=> 5,10-Methylenetetrahydromethanopterin + Glycine + H2O (R09099, EC 2.1.2.1). Catalysed by glycine hydroxymethyltransferase: 109327876, 109328398, 109330197, 109331105, 109333225, 109334475, 109341229, 109344298, 109344575, 109349217, 109350395, 109360987, 109362533.
  Chitin <=> N-Acetyl-D-glucosamine. Chitin + H2O <=> N-Acetyl-D-glucosamine + Chitin (R01206, EC 3.2.1.14). Catalysed by chitinase: 109326121, 109327590, 109335597, 109343596, 109346226, 109346772, 109350742, 109354612, 109354613, 109354615, 109354936, 109361220, 109362420, 109362422, 109363575; basic endochitinase B: 109328029.
  Chitin <=> Chitobiose. Chitin + H2O <=> Chitobiose + Chitin (R02334, EC 3.2.1.14). Catalysed by chitinase: 109326121, 109327590, 109335597, 109343596, 109346226, 109346772, 109350742, 109354612, 109354613, 109354615, 109354936, 109361220, 109362420, 109362422, 109363575; basic endochitinase B: 109328029.
  Chitobiose <=> N-Acetyl-D-glucosamine. Chitobiose + H2O <=> 2 N-Acetyl-D-glucosamine (R00022, EC 3.2.1.52). Catalysed by hexosaminidase: 109333874, 109335391, 109354484, 109354870, 109356492, 109357333.
  Uroporphyrinogen I <=> Coproporphyrinogen I. Uroporphyrinogen I <=> Coproporphyrinogen I + 4 CO2 (R04972, EC 4.1.1.37). Catalysed by uroporphyrinogen decarboxylase: 109348104, 109360481.
  Protoporphyrin <=> Magnesium protoporphyrin. ATP + Protoporphyrin + Magnesium cation + H2O <=> ADP + Orthophosphate + Magnesium protoporphyrin + 2 H+ (R03877, EC 6.6.1.1). Catalysed by magnesium chelatase subunit H: 109334040, 109348203; magnesium chelatase subunit D: 109331351; magnesium chelatase subunit I: 109328610, 109329818, 109345578.
  Magnesium protoporphyrin <=> Magnesium protoporphyrin monomethyl ester. S-Adenosyl-L-methionine + Magnesium protoporphyrin <=> S-Adenosyl-L-homocysteine + Magnesium protoporphyrin monomethyl ester (R04237, EC 2.1.1.11). Catalysed by magnesium-protoporphyrin O-methyltransferase: 109362027.
  Links NADPH + Magnesium protoporphyrin monomethyl ester and NADP+ + Divinylprotochlorophyllide. Magnesium protoporphyrin monomethyl ester + 3 NADPH + 3 H+ + 3 Oxygen <=> Divinylprotochlorophyllide + 3 NADP+ + 5 H2O (R10068, EC 1.14.13.81). Catalysed by magnesium-protoporphyrin IX monomethyl ester (oxidative) cyclase: 109337037, 109357310, 109358322.
  Protochlorophyllide <=> Chlorophyllide. Chlorophyllide + NADP+ <=> Protochlorophyllide + NADPH + H+ (R03845, EC 1.3.1.33). Catalysed by protochlorophyllide reductase: 109334223, 109351910.
  Chlorophyllide <=> Chlorophyll a. Chlorophyll a + H2O <=> Chlorophyllide + Phytol (R05618, EC 3.1.1.14). Catalysed by chlorophyllase: 109339525, 109354986.
  Chlorophyllide <=> Chlorophyll a. Chlorophyllide + Phytyl diphosphate <=> Chlorophyll a + Diphosphate (R06284, EC 2.5.1.62). Catalysed by chlorophyll/bacteriochlorophyll a synthase: 109325993, 109361302.
  Chlorophyllide <=> 7(1)-Hydroxychlorophyllide a. Chlorophyllide + Oxygen + NADPH + H+ <=> 7(1)-Hydroxychlorophyllide a + H2O + NADP+ (R08203, EC 1.14.13.122). Catalysed by chlorophyllide a oxygenase: 109328631, 109355771, 109360317.
  7(1)-Hydroxychlorophyllide a <=> Chlorophyllide b. 7(1)-Hydroxychlorophyllide a + Oxygen + NADPH + H+ <=> Chlorophyllide b + 2 H2O + NADP+ (R08204, EC 1.14.13.122). Catalysed by chlorophyllide a oxygenase: 109328631, 109355771, 109360317.
  7(1)-Hydroxychlorophyllide a <=> Chlorophyllide b. 7(1)-Hydroxychlorophyllide a + NAD+ <=> Chlorophyllide b + NADH + H+ (R08914, EC 1.1.1.294). Catalysed by chlorophyll(ide) b reductase: 109351362, 109352039.
  7(1)-Hydroxychlorophyllide a <=> Chlorophyllide b. 7(1)-Hydroxychlorophyllide a + NADP+ <=> Chlorophyllide b + NADPH + H+ (R08915, EC 1.1.1.294). Catalysed by chlorophyll(ide) b reductase: 109351362, 109352039.
  Divinylprotochlorophyllide <=> Protochlorophyllide. Divinylprotochlorophyllide + NADPH + H+ <=> Protochlorophyllide + NADP+ (R06896, EC 1.3.1.75). Catalysed by divinyl chlorophyllide a 8-vinyl-reductase: 109329757, 109345279.
  Heme <=> Heme O. Heme + H2O + trans,trans-Farnesyl diphosphate <=> Heme O + Diphosphate (R07411, EC 2.5.1.141). Catalysed by heme o synthase: 109336703.
  Heme O <=> Heme A. Heme O + H2O + 2 Acceptor <=> Heme A + 2 Reduced acceptor (R07412, EC 1.17.99.9). Catalysed by heme a synthase: 109342139.
  Heme <=> Biliverdin. Heme + 6 Reduced ferredoxin + 3 Oxygen + 6 H+ <=> Biliverdin + Fe2+ + CO + 6 Oxidized ferredoxin + 3 H2O (R11579, EC 1.14.15.20). Catalysed by heme oxygenase (biliverdin-producing, ferredoxin): 109328549, 109328986, 109343588.
  L-Proline <=> Hydroxyproline. L-Proline + 2-Oxoglutarate + Oxygen <=> Hydroxyproline + Succinate + CO2 (R01252, EC 1.14.11.2). Catalysed by prolyl 4-hydroxylase: 109330021, 109330028, 109331802, 109343506, 109343974, 109346468, 109347316, 109348764, 109348795, 109350188, 109352235, 109353083, 109353803, 109354146, 109354460.
  Hydroxyproline <=> L-1-Pyrroline-3-hydroxy-5-carboxylate. Hydroxyproline + NAD+ <=> L-1-Pyrroline-3-hydroxy-5-carboxylate + NADH + H+ (R03291, EC 1.5.1.2). Catalysed by pyrroline-5-carboxylate reductase: 109358917.
  Hydroxyproline <=> L-1-Pyrroline-3-hydroxy-5-carboxylate. Hydroxyproline + NADP+ <=> L-1-Pyrroline-3-hydroxy-5-carboxylate + NADPH + H+ (R03293, EC 1.5.1.2). Catalysed by pyrroline-5-carboxylate reductase: 109358917.
  alpha-D-Ribose 1-phosphate <=> D-Ribose 5-phosphate (R01057, EC 5.4.2.2). Catalysed by phosphoglucomutase: 109331758, 109335607, 109349751.
  UMP <=> UTP. UTP + H2O <=> UMP + Diphosphate (R00662, EC 3.6.1.9). Catalysed by ectonucleotide pyrophosphatase/phosphodiesterase family member 1/3: 109349867, 109358599.
  UMP <=> Uridine. UMP + H2O <=> Uridine + Orthophosphate (R00963, EC 3.1.3.5). Catalysed by 5'/3'-nucleotidase: 109342908, 109351267, 109354664.
  UMP <=> Uracil. UMP + Diphosphate <=> Uracil + 5-Phospho-alpha-D-ribose 1-diphosphate (R00966, EC 2.4.2.9). Catalysed by uracil phosphoribosyltransferase: 109338119, 109350356.
  UMP <=> Uridine. UTP + Uridine <=> UDP + UMP (R00967). Catalysed by uridine kinase: 109336068, 109340281, 109342135, 109344765, 109350283, 109350660, 109353385, 109354766, 109357307.
  UMP <=> Uridine. GTP + Uridine <=> GDP + UMP (R00968, EC 2.7.1.48). Catalysed by uridine kinase: 109336068, 109340281, 109342135, 109344765, 109350283, 109350660, 109353385, 109354766, 109357307.
  UMP <=> Uridine. ITP + Uridine <=> IDP + UMP (R00970). Catalysed by uridine kinase: 109336068, 109340281, 109342135, 109344765, 109350283, 109350660, 109353385, 109354766, 109357307.
  UMP <=> Uridine. dGTP + Uridine <=> dGDP + UMP (R01880). Catalysed by uridine kinase: 109336068, 109340281, 109342135, 109344765, 109350283, 109350660, 109353385, 109354766, 109357307.
  UMP <=> Uridine. dTTP + Uridine <=> dTDP + UMP (R02097). Catalysed by uridine kinase: 109336068, 109340281, 109342135, 109344765, 109350283, 109350660, 109353385, 109354766, 109357307.
  UMP <=> Uridine. dCTP + Uridine <=> dCDP + UMP (R02327). Catalysed by uridine kinase: 109336068, 109340281, 109342135, 109344765, 109350283, 109350660, 109353385, 109354766, 109357307.
  UMP <=> Uridine. dUTP + Uridine <=> dUDP + UMP (R02332). Catalysed by uridine kinase: 109336068, 109340281, 109342135, 109344765, 109350283, 109350660, 109353385, 109354766, 109357307.
  Riboflavin <=> FMN. FMN + H2O <=> Riboflavin + Orthophosphate (R00548, EC 3.1.3.102, 3.1.3.2). Catalysed by tartrate-resistant acid phosphatase type 5: 109328634, 109338807, 109338808, 109343057, 109362842; FMN hydrolase / 5-amino-6-(5-phospho-D-ribitylamino)uracil phosphatase: 109359336; riboflavin kinase / FMN hydrolase: 109338631, 109338859, 109339004.
  FAD <=> FMN. FAD + H2O <=> AMP + FMN (R00160, EC 3.6.1.18, 3.6.1.9). Catalysed by ectonucleotide pyrophosphatase/phosphodiesterase family member 1/3: 109349867, 109358599; ADP-ribose/FAD diphosphatase: 109328857.
  Thiamin diphosphate <=> Thiamin monophosphate. Thiamin diphosphate + H2O <=> Thiamin monophosphate + Orthophosphate (R00615, EC 3.6.1.15, 3.6.1.-). Catalysed by nucleoside-triphosphatase: 109333095; ribosome biogenesis GTPase / thiamine phosphate phosphatase: 109326460.
  Thiamin diphosphate <=> Thiamin triphosphate. Thiamin diphosphate + ADP <=> Thiamin triphosphate + AMP (R11319, EC 2.7.4.3). Catalysed by adenylate kinase: 109325134, 109327162, 109334249, 109334500, 109340835, 109348405, 109349664, 109350658, 109357937, 109358876, 109361238, 109361980.
  1-Phosphatidyl-D-myo-inositol <=> Inositol 1-phosphate. 1-Phosphatidyl-D-myo-inositol + H2O <=> Inositol 1-phosphate + 1,2-Diacyl-sn-glycerol (R03332, EC 3.1.4.11, 3.1.4.3). Catalysed by phospholipase C: 109333276, 109338084, 109350271, 109350829, 109350830, 109352033; phosphatidylinositol phospholipase C, delta: 109326813, 109328447, 109328448, 109340327, 109340384, 109356693, 109356694, 109356756, 109357350, 109360697.
  Inositol 1-phosphate <=> myo-Inositol. Inositol 1-phosphate + H2O <=> myo-Inositol + Orthophosphate (R01185, EC 3.1.3.25). Catalysed by myo-inositol-1(or 4)-monophosphatase: 109327170; inositol-phosphate phosphatase / L-galactose 1-phosphate phosphatase: 109334908, 109362898; inositol-phosphate phosphatase / L-galactose 1-phosphate phosphatase / histidinol-phosphatase: 109327793.
  myo-Inositol + CDP-diacylglycerol <=> 1-Phosphatidyl-D-myo-inositol. CDP-diacylglycerol + myo-Inositol <=> CMP + 1-Phosphatidyl-D-myo-inositol (R01802, EC 2.7.8.11). Catalysed by CDP-diacylglycerol--inositol 3-phosphatidyltransferase: 109325167, 109353219, 109353393.
  1-Phosphatidyl-D-myo-inositol <=> 1-Phosphatidyl-1D-myo-inositol 3-phosphate. ATP + 1-Phosphatidyl-D-myo-inositol <=> ADP + 1-Phosphatidyl-1D-myo-inositol 3-phosphate (R03362, EC 2.7.1.137). Catalysed by phosphatidylinositol 3-kinase: 109331135, 109349190.
  1-Phosphatidyl-D-myo-inositol <=> 1-Phosphatidyl-1D-myo-inositol 3-phosphate. 1-Phosphatidyl-1D-myo-inositol 3-phosphate + H2O <=> 1-Phosphatidyl-D-myo-inositol + Orthophosphate (R03363, EC 3.1.3.67). Catalysed by phosphatidylinositol-3,4,5-trisphosphate 3-phosphatase and dual-specificity protein phosphatase PTEN: 109330484, 109333237, 109346392, 109354416, 109356150.
  1-Phosphatidyl-D-myo-inositol <=> 1-Phosphatidyl-1D-myo-inositol 4-phosphate. 1-Phosphatidyl-1D-myo-inositol 4-phosphate + H2O <=> 1-Phosphatidyl-D-myo-inositol + Orthophosphate (R11680, EC 3.1.3.-). Catalysed by phosphatidylinositol 4-phosphatase: 109325290, 109331737, 109333300, 109348789, 109352635.
  (GlcN)1 (Ino(acyl)-P)1 (Man)4 (EtN)1 (P)1 <=> (GlcN)1 (Ino(acyl)-P)1 (Man)4 (EtN)2 (P)2. Phosphatidylethanolamine + G00140 <=> 1,2-Diacyl-sn-glycerol + G00141 (R05923, EC 2.7.-.-). Catalysed by GPI ethanolamine phosphate transferase 2/3 subunit F: 109346234; GPI ethanolamine phosphate transferase 3 subunit O: 109356627.
  (GlcN)1 (Ino(acyl)-P)1 (Man)4 (EtN)2 (P)2 <=> (GlcN)1 (Ino(acyl)-P)1 (Man)4 (EtN)3 (P)3. Phosphatidylethanolamine + G00141 <=> 1,2-Diacyl-sn-glycerol + G00151 (R05924, EC 2.7.-.-). Catalysed by GPI ethanolamine phosphate transferase 2/3 subunit F: 109346234; ethanolamine phosphate transferase 2 subunit G: 109349150.
  Menaquinone <=> Menaquinol. Menaquinone + H+ + NADH <=> Menaquinol + NAD+ (R02964, EC 1.6.5.2). Catalysed by NAD(P)H dehydrogenase (quinone): 109329749, 109331816, 109331830, 109332840, 109333638, 109333779, 109343282, 109357530, 109357728.
  2-Polyprenyl-6-methoxyphenol <=> 2-Polyprenyl-6-methoxy-1,4-benzoquinone. 2-Polyprenyl-6-methoxyphenol + Oxygen <=> 2-Polyprenyl-6-methoxy-1,4-benzoquinone + H2O (R08773, EC 1.14.13.-). Catalysed by 4-hydroxy-3-polyprenylbenzoate 5-hydroxylase / 2-methoxy-6-polyprenylphenol 4-hydroxylase: 109352513, 109360677.
  2-Polyprenyl-6-methoxy-1,4-benzoquinone <=> 2-Polyprenyl-3-methyl-6-methoxy-1,4-benzoquinone. 2-Polyprenyl-6-methoxy-1,4-benzoquinone + S-Adenosyl-L-methionine <=> 2-Polyprenyl-3-methyl-6-methoxy-1,4-benzoquinone + S-Adenosyl-L-homocysteine (R08774). Catalysed by 2-methoxy-6-polyprenyl-1,4-benzoquinol methylase: 109356524.
  L-Homocysteine <=> L-Methionine. S-Methyl-L-methionine + L-Homocysteine <=> 2 L-Methionine (R11063, EC 2.1.1.10). Catalysed by homocysteine S-methyltransferase: 109337573, 109346831, 109348481, 109359517, 109359520.
  UDP-N-acetylmuramoyl-L-alanyl-D-glutamyl-6-carboxy-L-lysyl-D-alanyl-D-alanine <=> Undecaprenyl-diphospho-N-acetylmuramoyl-L-alanyl-D-glutamyl-meso-2,6-diaminopimeloyl-D-alanyl-D-alanine. UDP-N-acetylmuramoyl-L-alanyl-D-glutamyl-6-carboxy-L-lysyl-D-alanyl-D-alanine + di-trans,poly-cis-Undecaprenyl phosphate <=> UMP + Undecaprenyl-diphospho-N-acetylmuramoyl-L-alanyl-D-glutamyl-meso-2,6-diaminopimeloyl-D-alanyl-D-alanine (R05630, EC 2.7.8.13). Catalysed by phospho-N-acetylmuramoyl-pentapeptide-transferase: 109330337.
  UDP-glucose <=> D-Glucose 1-phosphate. UDP-glucose + H2O <=> UMP + D-Glucose 1-phosphate (R00287, EC 3.6.1.9). Catalysed by ectonucleotide pyrophosphatase/phosphodiesterase family member 1/3: 109349867, 109358599.
  Sucrose <=> D-Glucose + D-Fructose. Sucrose + H2O <=> D-Fructose + D-Glucose (R00801, EC 3.2.1.20, 3.2.1.26). Catalysed by alpha-glucosidase: 109329462; beta-fructofuranosidase: 109325976, 109333487, 109333737, 109336476, 109339841, 109341057, 109348914, 109350031, 109357636.
  alpha,alpha-Trehalose <=> D-Glucose. alpha,alpha-Trehalose + H2O <=> 2 D-Glucose (R00010, EC 3.2.1.28). Catalysed by alpha,alpha-trehalase: 109349887.
  UDP-glucose <=> Sucrose. UDP-glucose + D-Fructose <=> UDP + Sucrose (R00806, EC 2.4.1.13). Catalysed by sucrose synthase: 109326830, 109327632, 109327633, 109330009, 109335230, 109347960, 109356508, 109357071, 109358788, 109362433.
  UDP-glucose <=> alpha,alpha'-Trehalose 6-phosphate. UDP-glucose + alpha-D-Glucose 6-phosphate <=> UDP + alpha,alpha'-Trehalose 6-phosphate (R02737, EC 2.4.1.15). Catalysed by trehalose 6-phosphate synthase/phosphatase: 109325952, 109331309, 109331906, 109332943, 109334444, 109334583, 109337769, 109341730, 109346840, 109349724, 109351872, 109354398, 109355152, 109356573, 109359452, 109360717, 109362584.
